Terpenoid backbone biosynthesis in Companilactobacillus farciminis KCTC 3681 = DSM 20184
Subsystem of Lactobacillus farciminis KCTC 3681 (Tjmoutinho/Lactobacillus), a genome-scale metabolic model of Companilactobacillus farciminis KCTC 3681 = DSM 20184. It holds 9 reactions and 9 genes.
The model file names no subsystems; reactions are grouped by the subsystem or pathway that their identifiers have in BiGG, VMH, KEGG or MetaCyc, so a group may be only a fragment of its pathway.

1. ATP:(R)-mevalonate 5-phosphotransferase (rxn01607_c), EC 2.7.1.36
   ATP + Mevalonic acid <-> ADP + H+ + 5-phosphomevalonate  (cytosol)
   Genes: 936140_._3_._peg_._1409 or 936140_._3_._peg_._92

2. ATP:(R)-5-phosphomevalonate phosphotransferase (rxn02322_c), EC 2.7.4.2
   ATP + H+ + 5-phosphomevalonate <-> ADP + 5-diphosphomevalonate  (cytosol)
   Genes: 936140_._3_._peg_._1406 or 936140_._3_._peg_._1407

3. ATP:(R)-5-diphosphomevalonate carboxy-lyase (adding ATP; isopentenyl-diphosphate-forming) (rxn00829_c), EC 4.1.1.33
   ATP + 5-diphosphomevalonate -> ADP + Phosphate + CO2 + Isopentenyldiphosphate  (cytosol)
   Genes: 936140_._3_._peg_._1408

4. Isopentenyl-diphosphate delta3-delta2-isomerase (rxn00830_c), EC 5.3.3.2
   Isopentenyldiphosphate <-> DMAPP  (cytosol)
   Genes: 936140_._3_._peg_._1405

5. Dimethylallyl-diphosphate:isopentenyl-diphosphate (rxn01213_c), EC 2.5.1.1
   Isopentenyldiphosphate + DMAPP -> PPi + H+ + Geranyldiphosphate  (cytosol)
   Genes: 936140_._3_._peg_._1142

6. Geranyl-diphosphate:isopentenyl-diphosphate geranyltrans-transferase (rxn01466_c), EC 2.5.1.10
   Isopentenyldiphosphate + Geranyldiphosphate -> PPi + H+ + Farnesyldiphosphate  (cytosol)
   Genes: 936140_._3_._peg_._1142 or 936140_._3_._peg_._1142

7. Undecaprenyl diphosphate synthase (rxn09345_c), EC 2.5.1.31
   8 Isopentenyldiphosphate + Farnesyldiphosphate <-> 8 PPi + 8 H+ + Bactoprenyl diphosphate  (cytosol)
   Genes: 936140_._3_._peg_._1206

8. (2E,6E)-farnesyl-diphosphate:isopentenyl-diphosphate farnesyltranstransferase (adding 3 isopentenyl units) (rxn13477_c), EC 2.5.1.83
   3 Isopentenyldiphosphate + Farnesyldiphosphate -> 3 PPi + 3 H+ + all-trans-Hexaprenyl diphosphate  (cytosol)

9. (R)-Mevalonate:NAD+ oxidoreductase (CoA-acetylating) (rxn01500_c), EC 1.1.1.88
   2 NAD + CoA + Mevalonic acid <-> 2 NADH + 2 H+ + HMG-CoA  (cytosol)
   Genes: 936140_._3_._peg_._2109